workspaceFinalTests12thSep (franciscozorrilla/Chalmers-iGEM2018): Nucleotide metabolism
Organism: an organism or community that the file does not name
58 reactions and 122 genes.

1. Nucleoside-Triphosphate Diphosphatase (HMR_3966), EC 3.6.1.19
   ATP + H2O → AMP + PPi  (system)
   Genes: ITPA

2. HMR_3967, EC 2.7.4.14
   CDP + GDP ⇌ CMP + GTP  (system)
   Genes: CMPK1

3. HMR_4024, EC 2.7.4.14, 2.7.4.25
   ADP + CDP ⇌ ATP + CMP  (system)
   Genes: CMPK1 or CMPK2

4. HMR_4054, EC 2.7.1.21
   ATP + thymidine → ADP + dTMP  (system)
   Genes: TK1 or TK2

5. HMR_4136, EC 3.6.5.1, 3.6.5.2, 3.6.5.3, 3.6.5.4, 3.6.5.5, 3.6.5.6
   GTP + H2O → GDP + Pi  (system)
   Genes: ENTPD2 or DNM2 or DNM1L or DNM1 or ENTPD1 or ENTPD3 or CANT1 or ENTPD5 or ENTPD8 or ENTPD4 or ENTPD6 or DNM3 or EEF1A2 or EFL1 or EEF1A1 or GFM2 or EEF2 or GFM1 or TUFM

6. HMR_4180, EC 2.7.1.48
   ATP + cytidine → ADP + CMP  (system)
   Genes: UCK1 or UCK2 or UCKL1

7. HMR_4185, EC 2.7.7.4
   ATP + sulfate → adenylyl sulfate + PPi  (system)
   Genes: PAPSS1 or PAPSS2

8. HMR_4186, EC 2.7.1.25
   adenylyl sulfate + ATP → ADP + PAPS  (system)
   Genes: PAPSS1 or PAPSS2

9. HMR_4342, EC 3.6.1.5, 3.6.1.6
   H2O + IDP → IMP + Pi  (system)
   Genes: ENTPD2 or ENTPD1 or ENTPD3 or CANT1 or ENTPD5 or ENTPD8 or ENTPD4 or ENTPD6

10. HMR_4344, EC 1.3.1.1
   5,6-Dihydrouracil + NAD+ ⇌ H+ + NADH + uracil  (system)

11. HMR_4680, EC 2.4.2.3
   2-deoxy-D-ribose-1-phosphate + uracil ⇌ deoxyuridine + Pi  (system)
   Genes: UPP2 or UPP1

12. HMR_4641, EC 2.7.1.21
   ATP + deoxyuridine → ADP + dUMP  (system)
   Genes: TK1 or TK2

13. HMR_3968, EC 2.7.4.9
   ADP + dUDP ⇌ ATP + dUMP  (system)
   Genes: DTYMK

14. HMR_4640, EC 2.7.4.4, 2.7.4.9
   ATP + dUMP → ADP + dUDP  (system)
   Genes: DTYMK

15. HMR_3965, EC 3.6.1.23
   dUDP + H2O → dUMP + Pi  (system)
   Genes: DUT

16. HMR_4516, EC 3.6.1.12
   dCDP + H2O → dCMP + Pi  (system)
   Genes: DCTPP1

17. HMR_4507, EC 3.5.4.12
   dCMP + H2O → dUMP + NH3  (system)
   Genes: DCTD

18. HMR_8450, EC 2.7.4.14
   dCDP + dGDP ⇌ dCMP + dGTP  (system)
   Genes: CMPK1

19. HMR_8452, EC 2.7.4.14
   2 dCDP ⇌ dCMP + dCTP  (system)
   Genes: CMPK1

20. HMR_8454, EC 2.7.4.14
   dADP + dCDP ⇌ dATP + dCMP  (system)
   Genes: CMPK1

21. HMR_7160, EC 2.7.7.7
   0.3 dATP + 0.2 dCTP + 0.2 dGTP + 0.3 dTTP → DNA + PPi  (system)
   Genes: REV3L or POLA2 or POLQ or POLD1 or POLB or POLD3 or POLE2 or POLI or POLA1 or POLD2 or RFC5 or PAPD7 or POLE4 or POLK or POLM or POLN or MYBBP1A or POLG or POLE3 or POLL or POLH or POLD4 or POLE or POLG2

22. HMR_7163, EC 3.1.11.2
   DNA + H2O → 0.3 dAMP + 0.2 dCMP + 0.2 dGMP + 0.3 dTMP  (system)
   Genes: RAD1 or RAD9A or TREX2 or TREX1

23. HMR_7802, EC 2.7.4.3
   2 dADP ⇌ dAMP + dATP  (system)
   Genes: AK5

24. HMR_7869, EC 2.7.4.14
   dADP + UDP ⇌ dATP + UMP  (system)
   Genes: CMPK1

25. HMR_8469, EC 2.7.4.14
   CDP + dADP ⇌ CMP + dATP  (system)
   Genes: CMPK1

26. HMR_8481
   dADP + dGDP ⇌ dATP + dGMP  (system)

27. HMR_7863, EC 2.7.4.14
   CDP + UDP ⇌ CTP + UMP  (system)
   Genes: CMPK1

28. HMR_7161, EC 2.7.7.6, 2.7.7.19, 2.7.7.52
   0.18 ATP + 0.3 CTP + 0.34 GTP + 0.18 UTP → PPi + RNA  (system)
   Genes: POLR2J or POLR3B or RIPOR1 or POLR2B or POLR3E or ZNRD1 or POLR1A or ZCCHC6 or PAPOLA or POLR2E or POLRMT or POLR2F or POLR2C or POLR2I or MTPAP or POLR3G or PAPOLG or POLR3GL or POLR1B or POLR3F or ZCCHC11 or POLR1E or POLR2D or POLR2K or POLR3A or TUT1 or POLR3K or POLR2H or PAPD4 or POLR2G or POLR3D or POLR1C or REG3A or POLR2L or NQO1 or POLR2A or POLR3C or POLR1D or PAPOLB

29. HMR_7164, EC 3.1.11.2
   H2O + RNA → 0.18 AMP + 0.3 CMP + 0.34 GMP + 0.18 UMP  (system)
   Genes: RAD1 or RAD9A or TREX2 or TREX1

30. HMR_7865, EC 2.7.4.14
   2 UDP ⇌ UMP + UTP  (system)
   Genes: CMPK1

31. HMR_7867, EC 2.7.4.14
   GDP + UDP ⇌ GTP + UMP  (system)
   Genes: CMPK1

32. HMR_7871, EC 2.7.4.14
   dCDP + UDP ⇌ dCTP + UMP  (system)
   Genes: CMPK1

33. HMR_8471, EC 2.7.4.14
   CDP + dCDP ⇌ CMP + dCTP  (system)
   Genes: CMPK1

34. HMR_7873, EC 2.7.4.14
   dGDP + UDP ⇌ dGTP + UMP  (system)
   Genes: CMPK1

35. HMR_8448, EC 2.7.4.14
   CDP + dGDP ⇌ CMP + dGTP  (system)
   Genes: CMPK1

36. HMR_4061, EC 3.6.1.39, 3.6.1.5
   H2O + UTP → Pi + UDP  (system)
   Genes: ENTPD1 or ENTPD3 or ENTPD8

37. HMR_8456, EC 2.7.4.14
   dCDP + UDP ⇌ dCMP + UTP  (system)
   Genes: CMPK1

38. HMR_8460, EC 2.7.4.14
   CDP + dCDP ⇌ CTP + dCMP  (system)
   Genes: CMPK1

39. HMR_8465, EC 2.7.4.14
   2 CDP ⇌ CMP + CTP  (system)
   Genes: CMPK1

40. HMR_8461, EC 2.7.4.14, 2.7.4.3
   dCDP + GDP ⇌ dCMP + GTP  (system)
   Genes: AK5 or CMPK1

41. HMR_8477, EC 2.7.1.74
   ADP + dCMP ⇌ ATP + deoxycytidine  (system)
   Genes: DCK

42. HMR_8479, EC 2.7.1.74
   dCMP + UDP ⇌ deoxycytidine + UTP  (system)
   Genes: DCK

43. HMR_8467, EC 2.7.4.14
   CDP + UDP ⇌ CMP + UTP  (system)
   Genes: CMPK1

44. HMR_4633, EC 2.7.1.76
   ATP + deoxyadenosine → ADP + dAMP  (system)
   Genes: ADA

45. HMR_4806, EC 2.1.2.2
   10-formyl-THF + GAR → N-formyl-GAR + THF  (system)
   Genes: GART

46. HMR_5394, EC 3.5.4.15
   guanosine + H2O → NH3 + xanthosine  (system)

47. HMR_7162, EC 2.7.7.8
   0.18 ADP + 0.3 CDP + 0.34 GDP + 0.18 UDP → Pi + RNA  (system)
   Genes: PNPT1

48. HMR_7800, EC 2.7.4.10, 2.7.4.3
   ADP + GDP ⇌ AMP + GTP  (system)
   Genes: AK3 or AK5

49. HMR_7878, EC 2.7.4.6
   ADP + dITP ⇌ ATP + dIDP  (system)
   Genes: NME1-NME2 or NME1 or NME1-NME2 or NME3 or NME4 or NME5 or ENSG00000123009 or NME7 or NME6 or NME1 or NME2 or NME4

50. HMR_7879, EC 3.6.1.19
   dITP + H+ + H2O → dIMP + PPi  (system)
   Genes: ITPA

51. HMR_7880, EC 3.1.3.-
   dIMP + H2O → deoxyinosine + H+ + Pi  (system)
   Genes: NT5C

52. HMR_8443, EC 3.6.1.13
   ADP-glucose + H2O → AMP + glucose-1-phosphate  (system)
   Genes: NUDT5 or NUDT9 or ADPRM

53. HMR_8444, EC 3.6.1.13
   ADP-mannose + H2O → AMP + mannose-1-phosphate  (system)
   Genes: NUDT5 or NUDT9 or ADPRM

54. HMR_8474, EC 3.6.1.5, 3.6.1.6, 3.6.1.42
   ATP + 2 H2O → AMP + 2 Pi  (system)
   Genes: ENTPD2 or ENTPD1 or ENTPD3 or CANT1 or ENTPD5 or ENTPD8 or ENTPD4 or ENTPD6

55. HMR_8484
   ATP + inosine → ADP + IMP  (system)

56. HMR_8486, EC 2.4.2.1
   adenosine + Pi ⇌ adenine + ribose-1-phosphate  (system)
   Genes: PNP

57. HMR_8488, EC 3.6.1.19
   H2O + XTP → PPi + xanthosine-5-phosphate  (system)
   Genes: ITPA

58. HMR_8489, EC 3.6.1.19
   H2O + ITP → IMP + PPi  (system)
   Genes: ITPA